Cardiolipin Biosynthesis CL(10:0/16:0/20:0/24:0) (SMP0600080)

Organism: Rattus norvegicus
Category: Metabolite Pathway / Metabolic
Propagated by homology from SMP0178220

Summary:
Cardiolipin (CL) is an important component of the inner mitochondrial membrane where it constitutes about 20% of the total lipid composition. It is essential for the optimal function of numerous enzymes that are involved in mitochondrial energy metabolism (Wikipedia). Cardiolipin biosynthesis occurs mainly in the mitochondria, but there also exists an alternative synthesis route for CDP-diacylglycerol that takes place in the endoplasmic reticulum. This second route may supplement this pathway. All membrane-localized enzymes are coloured dark green in the image. First, dihydroxyacetone phosphate (or glycerone phosphate) from glycolysis is used by the cytosolic enzyme glycerol-3-phosphate dehydrogenase [NAD(+)] to synthesize sn-glycerol 3-phosphate. Second, the mitochondrial outer membrane enzyme glycerol-3-phosphate acyltransferase esterifies an acyl-group to the sn-1 position of sn-glycerol 3-phosphate to form 1-acyl-sn-glycerol 3-phosphate (lysophosphatidic acid or LPA). Third, the enzyme 1-acyl-sn-glycerol-3-phosphate acyltransferase converts LPA into phosphatidic acid (PA or 1,2-diacyl-sn-glycerol 3-phosphate) by esterifying an acyl-group to the sn-2 position of the glycerol backbone. PA is then transferred to the inner mitochondrial membrane to continue cardiolipin synthesis. Fourth, magnesium-dependent phosphatidate cytidylyltransferase catalyzes the conversion of PA into CDP-diacylglycerol. Fifth, CDP-diacylglycerol--glycerol-3-phosphate 3-phosphatidyltransferase synthesizes phosphatidylglycerophosphate (PGP). Sixth, phosphatidylglycerophosphatase and protein-tyrosine phosphatase dephosphorylates PGP to form phosphatidylglycerol (PG). Last, cardiolipin synthase catalyzes the synthesis of cardiolipin by transferring a phosphatidyl group from a second CDP-diacylglycerol to PG. It requires a divalent metal cation cofactor.

References:
PMID 15057822, PMID 22673903, PMID 15489334, PMID 15632090